Galactose metabolism in Escherichia coli p0305293 14
Subsystem of AGORA2 Escherichia coli p0305293 14, a genome-scale metabolic model of Escherichia coli p0305293 14, version 2.01. It holds 11 reactions and 11 genes.

1. galactonate dehydratase, EC 4.2.1.6
   D-Galactonate → 2-Dehydro-3-deoxy-D-galactonate + H2O  (cytosol)
   Genes: ECP030529314_RS22585

2. 2-dehydro-3-deoxygalactonokinase, EC 2.7.1.58
   2-Dehydro-3-deoxy-D-galactonate + ATP → 2-Dehydro-3-deoxy-D-galactonate 6-phosphate + ADP + H+  (cytosol)
   Genes: ECP030529314_RS22595

3. 2-dehydro-3-deoxy-6-phosphogalactonate aldolase, EC 4.1.2.21
   2-Dehydro-3-deoxy-D-galactonate 6-phosphate ⇌ Glyceraldehyde 3-phosphate + Pyruvate  (cytosol)
   Genes: ECP030529314_RS22590

4. Tagatose-bisphosphate aldolase, EC 4.1.2.40
   D-Tagatose 1,6-biphosphate ⇌ Dihydroxyacetone phosphate + Glyceraldehyde 3-phosphate  (cytosol)
   Genes: ECP030529314_RS19855

5. Galactitol-1-phosphate dehydrogenase, EC 1.1.1.251
   Galactitol 1-phosphate + NAD+ ⇌ H+ + NADH + D-Tagatose 6-phosphate  (cytosol)
   Genes: ECP030529314_RS14020

6. b-galactosidase, EC 3.2.1.23
   H2O + Lactose → D-Galactose + D-glucose  (cytosol)
   Genes: ECP030529314_RS03660

7. Galactokinase, EC 2.7.1.6
   ATP + D-Galactose → ADP + D-galactopyranose 1-phosphate + H+  (cytosol)
   Genes: ECP030529314_RS05725

8. Galactose-1-Phosphate Uridylyltransferase, EC 2.7.7.10, 2.7.7.64
   D-galactopyranose 1-phosphate + H+ + UTP ⇌ Diphosphate + UDP-D-galactose(2-)  (cytosol)
   Genes: ECP030529314_RS05730

9. UDPglucose 4-Epimerase, EC 5.1.3.2
   UDPglucose ⇌ UDP-D-galactose(2-)  (cytosol)
   Genes: ECP030529314_RS05735

10. UDPglucose-Hexose-1-Phosphate Uridylyltransferase, EC 2.7.7.12
   D-galactopyranose 1-phosphate + UDPglucose ⇌ D-Glucose 1-phosphate + UDP-D-galactose(2-)  (cytosol)

11. UTP-Glucose-1-Phosphate Uridylyltransferase, EC 2.7.7.9
   D-Glucose 1-phosphate + H+ + UTP ⇌ Diphosphate + UDPglucose  (cytosol)
   Genes: ECP030529314_RS13215 or ECP030529314_RS08730